Cell wall biosynthesis in Campylobacter showae CSUNSWCD
Subsystem of AGORA 1.03 Campylobacter showae CSUNSWCD, a genome-scale metabolic model of Campylobacter showae CSUNSWCD. It holds 24 reactions and 18 genes.

1. R07384 (CDPEAS)
   CMP + 2 H+ + Plasmenylethanolamine <-> 1-Alkenyl-2-acylglycerol + CDP-ethanolamine(1-)  (cytosol)
   Genes: g.25852.CDS.145

2. Ethanolamine ammonia-lyase (ETHAAL), EC 4.3.1.7
   Ethanolamine -> acetaldehyde + Ammonium  (cytosol)
   Genes: g.25852.CDS.1688

3. glucosamine-1-phosphate N-acetyltransferase (G1PACT), EC 2.3.1.157, 2.3.1.4
   Acetyl-CoA + D-Glucosamine 1-phosphate -> N-Acetyl-D-glucosamine 1-phosphate + CoA + H+  (cytosol)
   Genes: 1244083.3.peg.860

4. glutamine synthetase (uaaAgld) (GLNSP1), EC 6.3.1.2
   ATP + Ammonium + Undecaprenyl-diphospho-N-acetylmuramoyl-(N-acetylglucosamine)-L-alanyl-D-glutamyl-L-lysyl-D-alanyl-D-alanine -> ADP + H+ + phosphate + Undecaprenyl-diphospho-N-acetylmuramoyl-(N-acetylglucosamine)-L-alanyl-D-glutaminyl-L-lysyl-D-alanyl-D-alanine  (cytosol)
   Genes: g.25852.CDS.77

5. Hexadecanoyl(palmitoyl)-glycerol-3-phosphate O-acyltransferase (HDG3PACT)
   Glycerol 3-phosphate + fa6coa,Iso-C16:0 CoA Isohexadecanoyl-CoA <-> 1-hexadecanoyl-sn-glycerol 3-phosphate + CoA  (cytosol)
   Genes: g.25852.CDS.1813 and g.25852.CDS.1378

6. phosphoglucosamine mutase (PGAMT), EC 5.4.2.10
   D-Glucosamine 1-phosphate <-> D-Glucosamine 6-phosphate  (cytosol)
   Genes: 1244083.3.peg.1065 or 1244083.3.peg.1847

7. Stearoyl-glycerol-3-phosphate O-acyltransferase (SGAT)
   Glycerol 3-phosphate + Stearoyl-CoA (n-C18:0CoA) -> 1-octadecanoyl-sn-glycerol 3-phosphate + CoA  (cytosol)
   Genes: g.25852.CDS.1813 and g.25852.CDS.1378

8. Tetradecanoyl-CoA(myristoyl)-glycerol-3-phosphate O-acyltransferase (TDG3PACT)
   Glycerol 3-phosphate + Tetradecanoyl-CoA (n-C14:0CoA) <-> 1-tetradecanoyl-sn-glycerol 3-phosphate + CoA  (cytosol)
   Genes: g.25852.CDS.1378 and g.25852.CDS.1813

9. DTDP-4-Dehydrorhamnose 3, 5-Epimerase (TDPDRE), EC 5.1.3.13
   dTDP-4-dehydro-6-deoxy-alpha-D-glucose(2-) -> dTDP-4-dehydro-6-deoxy-L-mannose(2-)  (cytosol)
   Genes: unknown gene

10. UDP-N-acetylenolpyruvoylglucosamine reductase (UAPGR), EC 1.3.1.98
   H+ + NADPH + UDP-N-acetyl-3-O-(1-carboxyvinyl)-D-glucosamine -> NADP+ + UDP-N-acetylmuramate  (cytosol)
   Genes: g.25852.CDS.2127

11. UDP-N-acetylmuramoyl-L-alanine synthetase (UAMAS), EC 6.3.2.8
   L-alanine + ATP + UDP-N-acetylmuramate -> ADP + H+ + phosphate + UDP-N-acetylmuramoyl-L-alanine  (cytosol)
   Genes: g.25852.CDS.725

12. UDP-N-acetylmuramoyl-L-alanyl-D-glutamate synthetase (UAMAGS), EC 6.3.2.9
   ATP + D-Glutamate + UDP-N-acetylmuramoyl-L-alanine -> ADP + H+ + phosphate + UDP-N-acetylmuramoyl-L-alanyl-D-glutamate  (cytosol)
   Genes: g.25852.CDS.370

13. UDP-N-acetylmuramoyl-L-alanyl-D-glutamyl-meso-2,6-diaminopimelate synthetase (UAAGDS), EC 6.3.2.13
   meso-2,6-Diaminoheptanedioate + ATP + UDP-N-acetylmuramoyl-L-alanyl-D-glutamate -> ADP + H+ + phosphate + UDP-N-acetylmuramoyl-L-alanyl-D-gamma-glutamyl-meso-2,6-diaminopimelate  (cytosol)
   Genes: g.25852.CDS.1662

14. UDP-N-acetylmuramoyl-L-alanyl-D-glutamyl-meso-2,6-diaminopimeloyl-D-alanyl-D-alanine synthetase (UGMDDS), EC 6.3.2.10
   D-Alanyl-D-alanine + ATP + UDP-N-acetylmuramoyl-L-alanyl-D-gamma-glutamyl-meso-2,6-diaminopimelate -> ADP + H+ + phosphate + UDP-N-acetylmuramoyl-L-alanyl-D-glutamyl-meso-2,6-diaminopimeloyl-D-alanyl-D-alanine  (cytosol)
   Genes: g.25852.CDS.588

15. phospho-N-acetylmuramoyl-pentapeptide-transferase (meso-2,6-diaminopimelate) (PAPPT3), EC 2.7.8.13
   Undecaprenyl phosphate + UDP-N-acetylmuramoyl-L-alanyl-D-glutamyl-meso-2,6-diaminopimeloyl-D-alanyl-D-alanine -> Undecaprenyl-diphospho-N-acetylmuramoyl-L-alanyl-D-glutamyl-meso-2,6-diaminopimeloyl-D-alanyl-D-alanine + UMP  (cytosol)
   Genes: g.25852.CDS.145

16. UDP-N-acetylglucosamine-N-acetylmuramyl-(pentapeptide)pyrophosphoryl-undecaprenol N-acetylglucosamine transferase (UAGPT3), EC 2.4.1.227
   UDP-N-acetyl-alpha-D-glucosamine(2-) + Undecaprenyl-diphospho-N-acetylmuramoyl-L-alanyl-D-glutamyl-meso-2,6-diaminopimeloyl-D-alanyl-D-alanine -> H+ + Undecaprenyl-diphospho-N-acetylmuramoyl-(N-acetylglucosamine)-L-ala-D-glu-meso-2,6-diaminopimeloyl-D-ala-D-ala + UDP  (cytosol)
   Genes: g.25852.CDS.631

17. glutamine synthetase (uaagmda) (GLNSP3), EC 6.3.1.2
   ATP + Ammonium + Undecaprenyl-diphospho-N-acetylmuramoyl-(N-acetylglucosamine)-L-ala-D-glu-meso-2,6-diaminopimeloyl-D-ala-D-ala -> ADP + H+ + phosphate + Undecaprenyl-diphospho-N-acetylmuramoyl-(N-acetylglucosamine)-L-alanyl-D-glutaminyl-meso-2,6-diaminopimeloyl-D-alanyl-D-alanine  (cytosol)
   Genes: g.25852.CDS.77

18. Peptidoglycan subunit synthesis (PEPGLY)
   Peptidoglycan polymer (n-1 subunits) + H+ + Undecaprenyl-diphospho-N-acetylmuramoyl-(N-acetylglucosamine)-L-ala-D-glu-meso-2,6-diaminopimeloyl-D-ala-D-ala -> Peptidoglycan polymer (n subunits) + CO2 + Undecaprenyl diphosphate  (cytosol)
   Genes: g.25852.CDS.1364

19. undecaprenyl-diphosphatase (UDCPDP)
   H2O + Undecaprenyl diphosphate -> H+ + phosphate + Undecaprenyl phosphate  (cytosol)
   Genes: g.25852.CDS.1331

20. phospho-N-acetylmuramoyl-pentapeptide-transferase (gamma-glutamate) (PAPPT2), EC 2.7.8.13
   UDP-N-acetylmuramoyl-L-alanyl-gamma-D-glutamyl-L-lysyl-D-alanyl-D-alanine + Undecaprenyl phosphate -> Undecaprenyl-diphospho-N-acetylmuramoyl-L-alanyl-gamma-D-glutamyl-L-lysyl-D-alanyl-D-alanine + UMP  (cytosol)
   Genes: g.25852.CDS.145

21. UDP-N-acetylglucosamine-N-acetylmuramyl-(pentapeptide)pyrophosphoryl-undecaprenol N-acetylglucosamine transferase (UAGPT2), EC 2.4.1.227
   Undecaprenyl-diphospho-N-acetylmuramoyl-L-alanyl-gamma-D-glutamyl-L-lysyl-D-alanyl-D-alanine + UDP-N-acetyl-alpha-D-glucosamine(2-) -> H+ + Undecaprenyl-diphospho-N-acetylmuramoyl-(N-acetylglucosamine)-L-alanyl-gamma-D-glutamyl-L-lysyl-D-alanyl-D-alanine + UDP  (cytosol)
   Genes: g.25852.CDS.631

22. glutamine synthetase (uaaGgla) (GLNSP2), EC 6.3.1.2, 6.3.5.-
   ATP + Ammonium + Undecaprenyl-diphospho-N-acetylmuramoyl-(N-acetylglucosamine)-L-alanyl-gamma-D-glutamyl-L-lysyl-D-alanyl-D-alanine -> ADP + H+ + phosphate + Undecaprenyl-diphospho-N-acetylmuramoyl-(N-acetylglucosamine)-L-alanyl-D-isoglutaminyl-L-lysyl-D-alanyl-D-alanine  (cytosol)
   Genes: g.25852.CDS.77

23. Undecaprenyl diphosphate synthase (UDCPDPS), EC 2.5.1, 2.5.1.31, 2.5.1.
   Farnesyl diphosphate + 8 Isopentenyl diphosphate -> 8 Diphosphate + Undecaprenyl diphosphate  (cytosol)
   Genes: g.25852.CDS.98

24. URFGTT, EC 2.1.1.163, 2.1.1.201
   2-Octaprenyl-6-methoxy-1,4-benzoquinone + S-Adenosyl-L-methionine -> 2-Octaprenyl-3-methyl-6-methoxy-1,4-benzoquinone + S-Adenosyl-L-homocysteine + H+  (cytosol)
   Genes: g.25852.CDS.1895

Genes: g.25852.CDS.145, g.25852.CDS.1688, 1244083.3.peg.860, g.25852.CDS.77, g.25852.CDS.1813, g.25852.CDS.1378, g.25852.CDS.1364, 1244083.3.peg.1065, 1244083.3.peg.1847, g.25852.CDS.1662, g.25852.CDS.631, g.25852.CDS.370, g.25852.CDS.725, g.25852.CDS.2127, g.25852.CDS.1331, g.25852.CDS.98, g.25852.CDS.588, g.25852.CDS.1895